Carotenoid biosynthesis - Candidatus Pelagibacter sp. RS39
KEGG pathway pela00906
Organism: Candidatus Pelagibacter sp. RS39 (Prokaryotes > Bacteria > Alphaproteobacteria > Pelagibacter)
Projected from a reference pathway through KEGG orthologs, so not all of it need apply to this organism.
Only part of this genome's gene assignments is listed here.
Class: Metabolism > Metabolism of terpenoids and polyketides

## Reactions
- 15-cis-Phytoene => all-trans-Phytofluene. 15-cis-Phytoene + Acceptor <=> all-trans-Phytofluene + Reduced acceptor (R09692, EC 1.3.99.28, 1.3.99.29, 1.3.99.31). Catalysed by phytoene desaturase: B5L73_05765.
- all-trans-Phytofluene => all-trans-zeta-Carotene. all-trans-Phytofluene + Acceptor <=> all-trans-zeta-Carotene + Reduced acceptor (R04787, EC 1.3.99.28, 1.3.99.29, 1.3.99.31). Catalysed by phytoene desaturase: B5L73_05765.
- all-trans-zeta-Carotene => all-trans-Neurosporene. all-trans-zeta-Carotene + Reduced acceptor + Oxygen <=> all-trans-Neurosporene + 2 H2O + Acceptor (R04798, EC 1.3.99.26, 1.3.99.28, 1.3.99.31). Catalysed by phytoene desaturase: B5L73_05765.
- all-trans-Neurosporene => Lycopene. all-trans-Neurosporene + Reduced acceptor + Oxygen <=> Lycopene + Acceptor + 2 H2O (R04800, EC 1.3.99.26, 1.3.99.31). Catalysed by phytoene desaturase: B5L73_05765.
